Model Exported from COBRA Toolbox (emilpaulitz/PCM): galactolipid synthesis, eukaryotic pathway
Organism: an organism or community that the file does not name
14 reactions and 11 genes.

- UDP-alpha-D-galactose [chloroplast] + [GL0201] DG(16:0/18:2(9Z,12Z)), eukaryotic [chloroplastMembrane] -> Uridine diphosphate [chloroplast] + H+, proton [chloroplast] + [GL0501] MGDG(16:0/18:2(9Z,12Z)), eukaryotic [chloroplastMembrane]. monogalactosyldiacylglycerol synthase (EC 2.4.1.46), encoded by CFC21_077761. PMID 11553816. KEGG R02691.
- O2, oxygen [chloroplast] + 2 H+, proton [chloroplast] + 2 Reduced ferredoxin [chloroplast] + [GL0501] MGDG(18:1(9Z)/18:2(9Z,12Z)) [chloroplastMembrane] -> 2 H2O, water [chloroplast] + 2 Oxidized ferredoxin [chloroplast] + [GL0501] MGDG(18:2(9Z,12Z)/18:2(9Z,12Z)) [chloroplastMembrane]. omega-6 fatty acid desaturase, chloroplastic (EC 1.14.19.23), encoded by CFC21_022674 or lcl_CM022215.1_prot_KAF7007769.1_2528.
- UDP-alpha-D-galactose [chloroplast] + [GL0501] MGDG(18:2(9Z,12Z)/18:2(9Z,12Z)) [chloroplastMembrane] -> Uridine diphosphate [chloroplast] + H+, proton [chloroplast] + [GL0501] DGDG(18:2(9Z,12Z)/18:2(9Z,12Z)) [chloroplastMembrane]. digalactosyldiacylglycerol synthase (EC 2.4.1.241), encoded by CFC21_051370. KEGG R04469.
- O2, oxygen [chloroplast] + 2 H+, proton [chloroplast] + 2 Reduced ferredoxin [chloroplast] + [GL0501] MGDG(16:0/18:2(9Z,12Z)), eukaryotic [chloroplastMembrane] -> 2 H2O, water [chloroplast] + 2 Oxidized ferredoxin [chloroplast] + [GL0501] MGDG(16:0/18:3(9Z,12Z,15Z)), eukaryotic [chloroplastMembrane]. sn-2 acyl-lipid omega-3 desaturase, chloroplastic (EC 1.14.19.35), encoded by CFC21_015212 or CFC21_021502 or CFC21_027830 or CFC21_061975 or lcl_CM022214.1_prot_KAF6999149.1_1028 or lcl_CM022215.1_prot_KAF7006460.1_1174 or lcl_CM022216.1_prot_KAF7013779.1_1013. PMID 15545277.
- O2, oxygen [chloroplast] + 2 H+, proton [chloroplast] + 2 Reduced ferredoxin [chloroplast] + [GL0501] MGDG(18:2(9Z,12Z)/18:2(9Z,12Z)) [chloroplastMembrane] -> 2 H2O, water [chloroplast] + 2 Oxidized ferredoxin [chloroplast] + [GL0501] MGDG(18:2(9Z,12Z)_18:3(9Z,12Z,15Z)) [chloroplastMembrane]. sn-2 acyl-lipid omega-3 desaturase, chloroplastic (EC 1.14.19.35), encoded by CFC21_015212 or CFC21_021502 or CFC21_027830 or CFC21_061975 or lcl_CM022214.1_prot_KAF6999149.1_1028 or lcl_CM022215.1_prot_KAF7006460.1_1174 or lcl_CM022216.1_prot_KAF7013779.1_1013. PMID 15545277.
- O2, oxygen [chloroplast] + 2 H+, proton [chloroplast] + 2 Reduced ferredoxin [chloroplast] + [GL0501] MGDG(18:2(9Z,12Z)_18:3(9Z,12Z,15Z)) [chloroplastMembrane] -> 2 H2O, water [chloroplast] + 2 Oxidized ferredoxin [chloroplast] + [GL0501] MGDG(18:3(9Z,12Z,15Z)/18:3(9Z,12Z,15Z)) [chloroplastMembrane]. sn-2 acyl-lipid omega-3 desaturase, chloroplastic (EC 1.14.19.35), encoded by CFC21_015212 or CFC21_021502 or CFC21_027830 or CFC21_061975 or lcl_CM022214.1_prot_KAF6999149.1_1028 or lcl_CM022215.1_prot_KAF7006460.1_1174 or lcl_CM022216.1_prot_KAF7013779.1_1013. PMID 15545277.
- O2, oxygen [chloroplast] + 2 H+, proton [chloroplast] + 2 Reduced ferredoxin [chloroplast] + [GL0501] DGDG(18:1(9Z)_18:2(9Z,12Z)) [chloroplastMembrane] -> 2 H2O, water [chloroplast] + 2 Oxidized ferredoxin [chloroplast] + [GL0501] DGDG(18:2(9Z,12Z)/18:2(9Z,12Z)) [chloroplastMembrane]. omega-6 fatty acid desaturase, chloroplastic (EC 1.14.19.23), encoded by CFC21_022674 or lcl_CM022215.1_prot_KAF7007769.1_2528.
- O2, oxygen [chloroplast] + 2 H+, proton [chloroplast] + 2 Reduced ferredoxin [chloroplast] + [GL0501] DGDG(18:2(9Z,12Z)/18:2(9Z,12Z)) [chloroplastMembrane] -> 2 H2O, water [chloroplast] + 2 Oxidized ferredoxin [chloroplast] + [GL0501] DGDG(18:2(9Z,12Z)_18:3(9Z,12Z,15Z)) [chloroplastMembrane]. sn-2 acyl-lipid omega-3 desaturase, chloroplastic (EC 1.14.19.35), encoded by CFC21_015212 or CFC21_021502 or CFC21_027830 or CFC21_061975 or lcl_CM022214.1_prot_KAF6999149.1_1028 or lcl_CM022215.1_prot_KAF7006460.1_1174 or lcl_CM022216.1_prot_KAF7013779.1_1013. PMID 15545277.
- O2, oxygen [chloroplast] + 2 H+, proton [chloroplast] + 2 Reduced ferredoxin [chloroplast] + [GL0501] DGDG(18:2(9Z,12Z)_18:3(9Z,12Z,15Z)) [chloroplastMembrane] -> 2 H2O, water [chloroplast] + 2 Oxidized ferredoxin [chloroplast] + [GL0501] DGDG(18:3(9Z,12Z,15Z)/18:3(9Z,12Z,15Z)) [chloroplastMembrane]. sn-2 acyl-lipid omega-3 desaturase, chloroplastic (EC 1.14.19.35), encoded by CFC21_015212 or CFC21_021502 or CFC21_027830 or CFC21_061975 or lcl_CM022214.1_prot_KAF6999149.1_1028 or lcl_CM022215.1_prot_KAF7006460.1_1174 or lcl_CM022216.1_prot_KAF7013779.1_1013. PMID 15545277.
- O2, oxygen [chloroplast] + 2 H+, proton [chloroplast] + 2 Reduced ferredoxin [chloroplast] + [GL0501] DGDG(16:0/18:2(9Z,12Z)), eukaryotic [chloroplastMembrane] -> 2 H2O, water [chloroplast] + 2 Oxidized ferredoxin [chloroplast] + [GL0501] DGDG(16:0/18:3(9Z,12Z,15Z)), eukaryotic [chloroplastMembrane]. sn-2 acyl-lipid omega-3 desaturase, chloroplastic (EC 1.14.19.35), encoded by CFC21_015212 or CFC21_021502 or CFC21_027830 or CFC21_061975 or lcl_CM022214.1_prot_KAF6999149.1_1028 or lcl_CM022215.1_prot_KAF7006460.1_1174 or lcl_CM022216.1_prot_KAF7013779.1_1013. PMID 15545277.
- UDP-alpha-D-galactose [chloroplast] + [GL0501] MGDG(16:0/18:2(9Z,12Z)), eukaryotic [chloroplastMembrane] -> Uridine diphosphate [chloroplast] + H+, proton [chloroplast] + [GL0501] DGDG(16:0/18:2(9Z,12Z)), eukaryotic [chloroplastMembrane]. digalactosyldiacylglycerol synthase (EC 2.4.1.241), encoded by CFC21_051370. KEGG R04469.
- UDP-alpha-D-galactose [chloroplast] + [GL0201] DG(18:2(9Z,12Z)/18:2(9Z,12Z)) [chloroplastMembrane] -> Uridine diphosphate [chloroplast] + H+, proton [chloroplast] + [GL0501] MGDG(18:2(9Z,12Z)/18:2(9Z,12Z)) [chloroplastMembrane]. monogalactosyldiacylglycerol synthase (EC 2.4.1.46), encoded by CFC21_077761. PMID 11553816. KEGG R02691.
- UDP-alpha-D-galactose [chloroplast] + [GL0201] DG(18:1(9Z)_18:2(9Z,12Z)) [chloroplastMembrane] -> Uridine diphosphate [chloroplast] + H+, proton [chloroplast] + [GL0501] MGDG(18:1(9Z)/18:2(9Z,12Z)) [chloroplastMembrane]. monogalactosyldiacylglycerol synthase (EC 2.4.1.46), encoded by CFC21_077761. PMID 11553816. KEGG R02691.
- UDP-alpha-D-galactose [chloroplast] + [GL0501] MGDG(18:1(9Z)/18:2(9Z,12Z)) [chloroplastMembrane] -> Uridine diphosphate [chloroplast] + H+, proton [chloroplast] + [GL0501] DGDG(18:1(9Z)_18:2(9Z,12Z)) [chloroplastMembrane]. digalactosyldiacylglycerol synthase (EC 2.4.1.241), encoded by CFC21_051370. KEGG R04469.

Genes: CFC21_051370, CFC21_022674, lcl_CM022215.1_prot_KAF7007769.1_2528, CFC21_015212, CFC21_021502, CFC21_027830, CFC21_061975, lcl_CM022214.1_prot_KAF6999149.1_1028, lcl_CM022215.1_prot_KAF7006460.1_1174, lcl_CM022216.1_prot_KAF7013779.1_1013, CFC21_077761